# De Novo Triacylglycerol Biosynthesis TG(21:0/i-13:0/i-19:0) (SMP0102388, PW103428)

Organism: Mus musculus
Category: Metabolite Pathway / Metabolic
Propagated by homology from SMP0035716

## Reactions
1. NADH + Dihydroxyacetone phosphate + Hydrogen Ion => NAD + Glycerol 3-phosphate; catalyst: Glycerol-3-phosphate dehydrogenase [NAD(+)], cytoplasmic (Gpd1)
2. Heneicosanoyl-CoA + Glycerol 3-phosphate => Coenzyme A + LPA(21:0/0:0); catalyst: Glycerol-3-phosphate acyltransferase 1, mitochondrial (Gpam)
3. Transport: LPA(21:0/0:0) [Mitochondrial Outer Membrane] => LPA(21:0/0:0) [Endoplasmic Reticulum Membrane]
4. LPA(21:0/0:0) + Isotridecanoyl-CoA => Coenzyme A + PA(21:0/i-13:0); catalyst: 1-acyl-sn-glycerol-3-phosphate acyltransferase beta (Agpat2)
5. PA(21:0/i-13:0) + Water => Phosphate + DG(21:0/i-13:0/0:0); catalyst: Phosphatidate phosphatase LPIN1 (Lpin1)
6. Isononadecanoyl-CoA + DG(21:0/i-13:0/0:0) => Coenzyme A + TG(21:0/i-13:0/i-19:0); catalyst: Diacylglycerol O-acyltransferase 1 (Dgat1)

## Linked pathways
Glycolysis via Dihydroxyacetone phosphate

## Proteins
Diacylglycerol O-acyltransferase 1 (Dgat1, Q9Z2A7); Glycerol-3-phosphate acyltransferase 1, mitochondrial (Gpam, Q61586); Phosphatidate phosphatase LPIN1 (Lpin1, Q91ZP3); 1-acyl-sn-glycerol-3-phosphate acyltransferase beta (Agpat2, Q8K3K7); Glycerol-3-phosphate dehydrogenase [NAD(+)], cytoplasmic (Gpd1, P13707)

## Metabolites
Coenzyme A; DG(21:0/i-13:0/0:0); Dihydroxyacetone phosphate; Glycerol 3-phosphate; Heneicosanoyl-CoA; Hydrogen Ion; Isononadecanoyl-CoA; Isotridecanoyl-CoA; LPA(21:0/0:0); NAD; NADH; PA(21:0/i-13:0); Phosphate; TG(21:0/i-13:0/i-19:0); Water

## Description
A triglyceride (TG, triacylglycerol, TAG, or triacylglyceride) is an ester derived from glycerol and three fatty acids. Triglycerides are the main constituents of body fat in humans and other animals, as well as vegetable fat. They are also present in the blood to enable the bidirectional transference of adipose fat and blood glucose from the liver, and are a major component of human skin oils (Wikipedia). De novo biosynthesis of triglycerides is also known as the phosphatidic acid pathway, and it is mainly associated with the liver and adipose tissue. All membrane-localized enzymes are coloured dark green in the image. First, dihydroxyacetone phosphate (or glycerone phosphate) from glycolysis is used by the cytosolic enzyme glycerol-3-phosphate dehydrogenase [NAD(+)] to synthesize sn-glycerol 3-phosphate. Second, the mitochondrial outer membrane enzyme glycerol-3-phosphate acyltransferase esterifies an acyl-group to the sn-1 position of sn-glycerol 3-phosphate to form 1-acyl-sn-glycerol 3-phosphate (lysophosphatidic acid or LPA). The next three steps are localized to the endoplasmic reticulum membrane. The enzyme 1-acyl-sn-glycerol-3-phosphate acyltransferase converts LPA into phosphatidic acid (1,2-diacyl-sn-glycerol 3-phosphate) by esterifying an acyl-group to the sn-2 position of the glycerol backbone. Next, magnesium-dependent phosphatidate phosphatase catalyzes the conversion of phosphatidic acid into diacylglycerol. Last, the enzyme diacylglycerol O-acyltransferase synthesizes triacylglycerol from diacylglycerol and a fatty acyl-CoA.

## References
PMID 8944226, PMID 3027100, PMID 3755721, PMID 3015943, PMID 11792863, PMID 11138012, PMID 16141072